# Cardiolipin Biosynthesis CL(a-13:0/a-15:0/i-12:0/a-17:0) (SMP0044078, PW044982)

Organism: Homo sapiens
Category: Disease

## Summary
Cardiolipin (CL) is an important component of the inner mitochondrial membrane where it constitutes about 20% of the total lipid composition. It is essential for the optimal function of numerous enzymes that are involved in mitochondrial energy metabolism. (Wikipedia) Cardiolipin biosynthesis occurs mainly in the mitochondria, but there also exists an alternative synthesis route for CDP-diacylglycerol that takes place in the endoplasmic reticulum. This second route may supplement this pathway. All membrane-localized enzymes are coloured dark green in the image. First, dihydroxyacetone phosphate (or glycerone phosphate) from glycolysis is used by the cytosolic enzyme glycerol-3-phosphate dehydrogenase [NAD(+)] to synthesize sn-glycerol 3-phosphate. Second, the mitochondrial outer membrane enzyme glycerol-3-phosphate acyltransferase esterifies an acyl-group to the sn-1 position of sn-glycerol 3-phosphate to form 1-acyl-sn-glycerol 3-phosphate (lysophosphatidic acid or LPA). Third, the enzyme 1-acyl-sn-glycerol-3-phosphate acyltransferase converts LPA into phosphatidic acid (PA or 1,2-diacyl-sn-glycerol 3-phosphate) by esterifying an acyl-group to the sn-2 position of the glycerol backbone. PA is then transferred to the inner mitochondrial membrane to continue cardiolipin synthesis. Fourth, magnesium-dependent phosphatidate cytidylyltransferase catalyzes the conversion of PA into CDP-diacylglycerol. Fifth, CDP-diacylglycerol--glycerol-3-phosphate 3-phosphatidyltransferase synthesizes phosphatidylglycerophosphate (PGP). Sixth, phosphatidylglycerophosphatase and protein-tyrosine phosphatase dephosphorylates PGP to form phosphatidylglycerol (PG). Last, cardiolipin synthase catalyzes the synthesis of cardiolipin by transferring a phosphatidyl group from a second CDP-diacylglycerol to PG. It requires a divalent metal cation cofactor. Newly synthesized cardiolipins undergo remodeling, a process carried out by the enzyme tafazzin. A mutated tafazzin gene disrupts this post-synthetic remodeling and causes Barth syndrome (BTHS), an X-linked human disease (PMID: 16973164). BTHS patients seem to lack acyl specificity and consequently, many potential cardiolipin species can exist (PMID: 16226238).

## Proteins
Phosphatidate cytidylyltransferase 2 (CDS2, O95674); Cardiolipin synthase (CRLS1, Q9UJA2); CDP-diacylglycerol--glycerol-3-phosphate 3-phosphatidyltransferase, mitochondrial (PGS1, Q32NB8); Glycerol-3-phosphate acyltransferase 1, mitochondrial (GPAM, Q9HCL2); Glycerol-3-phosphate dehydrogenase [NAD(+)], cytoplasmic (GPD1, P21695); Phosphatidylglycerophosphatase and protein-tyrosine phosphatase 1 (PTPMT1, Q8WUK0); 1-acyl-sn-glycerol-3-phosphate acyltransferase epsilon (AGPAT5, Q9NUQ2)

## Metabolites
Anteisopentadecanoyl-CoA; Anteisotridecanoyl-CoA; CDP-DG(a-13:0/a-15:0); CDP-DG(i-12:0/a-17:0); CL(a-13:0/a-15:0/i-12:0/a-17:0); Coenzyme A; Cytidine monophosphate; Cytidine triphosphate; Dihydroxyacetone phosphate; Glycerol 3-phosphate; Hydrogen Ion; LPA(a-13:0/0:0); NAD; NADH; PA(a-13:0/a-15:0); PG(a-13:0/a-15:0); PGP(a-13:0/a-15:0); Phosphate; Pyrophosphate; Water

## Steps
1. NADH + Dihydroxyacetone phosphate + Hydrogen Ion => NAD + Glycerol 3-phosphate; catalyst: Glycerol-3-phosphate dehydrogenase [NAD(+)], cytoplasmic (GPD1)
2. Anteisotridecanoyl-CoA + Glycerol 3-phosphate => Coenzyme A + LPA(a-13:0/0:0); catalyst: Glycerol-3-phosphate acyltransferase 1, mitochondrial (GPAM)
3. Anteisopentadecanoyl-CoA + LPA(a-13:0/0:0) => Coenzyme A + PA(a-13:0/a-15:0); catalyst: 1-acyl-sn-glycerol-3-phosphate acyltransferase epsilon (AGPAT5)
4. Cytidine triphosphate + PA(a-13:0/a-15:0) => CDP-DG(a-13:0/a-15:0) + Pyrophosphate; catalyst: Phosphatidate cytidylyltransferase 2 (CDS2); EC 2.7.7.41
5. CDP-DG(a-13:0/a-15:0) + Glycerol 3-phosphate => Cytidine monophosphate + PGP(a-13:0/a-15:0); catalyst: CDP-diacylglycerol--glycerol-3-phosphate 3-phosphatidyltransferase, mitochondrial (PGS1); EC 2.7.8.5
6. Water + PGP(a-13:0/a-15:0) => PG(a-13:0/a-15:0) + Phosphate; catalyst: Phosphatidylglycerophosphatase and protein-tyrosine phosphatase 1 (PTPMT1)
7. PG(a-13:0/a-15:0) + CDP-DG(i-12:0/a-17:0) => Cytidine monophosphate + CL(a-13:0/a-15:0/i-12:0/a-17:0); catalyst: Cardiolipin synthase (CRLS1)

## Linked pathways
Glycolysis via Dihydroxyacetone phosphate

## References
PMID 16678169, PMID 21173190, PMID 22409430, PMID 18238778, PMID 16460752, PMID 24549054, PMID 7772607, PMID 14702039, PMID 17974005